Path2Models BMID000000141638: Nicotinate and nicotinamide metabolism
Organism: Lactococcus lactis subsp. cremoris (strain SK11)
11 reactions and 7 genes.
The model assigns no subsystems; reactions are grouped by the KEGG pathway of their KEGG reaction, so a group may be only a fragment of its pathway. Arrows are two-way because the pipeline did not curate directions.

1. Nicotinate D-ribonucleoside:orthophosphate ribosyltransferase, EC 2.4.2.1
   H(+) + nicotinate + alpha-D-ribose 1-phosphate(2-) <-> beta-D-ribosylnicotinate + phosphate  (intracellular)
   Genes: LACR_1003

2. Nicotinate D-ribonucleotide phosphohydrolase, EC 3.1.3.5
   nicotinate beta-D-ribonucleotide + H2O <-> beta-D-ribosylnicotinate + phosphate  (intracellular)
   Genes: LACR_1194

3. Nicotinate D-ribonucleotide:diphosphate phosphoribosyltransferase, EC 2.4.2.11
   H(+) + nicotinate + 5-phosphoribosyl diphosphate <-> diphosphate(3-) + nicotinate beta-D-ribonucleotide  (intracellular)
   Genes: LACR_1202

4. ATP:nicotinamide-nucleotide adenylyltransferase, EC 2.7.7.1, 2.7.7.18
   H(+) + nicotinate beta-D-ribonucleotide + ATP <-> diphosphate(3-) + deamido-NAD(2-)  (intracellular)
   Genes: LACR_0231 or LACR_1200

5. deamido-NAD+:ammonia ligase (AMP-forming), EC 6.3.1.5, 6.3.5.1
   H(+) + diphosphate(3-) + AMP + NAD(+) <-> NH4(+) + ATP + deamido-NAD(2-)  (intracellular)
   Genes: LACR_1204

6. Deamido-NAD+:L-glutamine amido-ligase (AMP-forming), EC 6.3.1.5, 6.3.5.1
   H2O + ATP + deamido-NAD(2-) + L-glutamine zwitterion <-> H(+) + diphosphate(3-) + AMP + NAD(+) + L-glutamate  (intracellular)
   Genes: LACR_1204

7. ATP:nicotinamide-nucleotide adenylyltransferase, EC 2.7.7.1, 2.7.7.18
   H(+) + ATP + beta-nicotinamide D-ribonucleotide <-> diphosphate(3-) + NAD(+)  (intracellular)
   Genes: LACR_0231 or LACR_1200

8. ATP:NAD+ 2'-phosphotransferase, EC 2.7.1.23
   H(+) + NADP(+) + ADP <-> ATP + NAD(+)  (intracellular)
   Genes: LACR_0409

9. NADPH:NAD+ oxidoreductase, EC 1.6.1.1, 1.6.1.2
   NADPH + NAD(+) <-> NADH(2-) + NADP(+)  (intracellular)
   Genes: LACR_0409

10. Nicotinamide ribonucleotide phosphohydrolase, EC 3.1.3.5
   H2O + beta-nicotinamide D-ribonucleotide <-> beta-nicotinamide D-riboside + phosphate  (intracellular)
   Genes: LACR_1194

11. N-Ribosylnicotinamide:orthophosphate ribosyltransferase, EC 2.4.2.1
   H(+) + nicotinamide + alpha-D-ribose 1-phosphate(2-) <-> beta-nicotinamide D-riboside + phosphate  (intracellular)
   Genes: LACR_1003

Genes: LACR_1194, LACR_1003, LACR_0231, LACR_1200, LACR_1204, LACR_1202, LACR_0409